E. coli iJR904 (bioasp/meneco-pp), a genome-scale metabolic model of an organism or community that the file does not name: subsystems with one or two reactions
The model file names no subsystems; reactions are grouped by the subsystem or pathway that their identifiers have in BiGG, VMH, KEGG or MetaCyc, so a group may be only a fragment of its pathway.

Alternate Carbon
- acon-T + S-Adenosyl-L-methionine → E-3-carboxy-2-pentenedioate 6-methyl ester + S-Adenosyl-L-homocysteine in the cytosol. Trans-aconitate methyltransferase (EC 2.1.1.144), no gene assigned.

Methionine and cysteine metabolism
- S-Adenosyl-L-homocysteine + H2O ⇌ hcys-L + Adenosine in the cytosol. AHC, no gene assigned.

Purine catabolism
- Allantoate + H2O → Urea CH4N2O + (-)-Ureidoglycolate in the cytosol. ALLTAH, no gene assigned.

Purine metabolism
- Allantoin [extraorganism] + H+ [extraorganism] ⇌ H+ [cytosol] + Allantoin [cytosol]. Allantoin transport in via proton symport, no gene assigned.

ARG transport
- arg-L [extraorganism] + Ornithine [cytosol] ⇌ Ornithine [extraorganism] + arg-L [cytosol]. Arginine/ornithine antiporter, no gene assigned.

Biomass and maintenance functions
- ATP C10H12N5O13P3 + H2O → ADP C10H12N5O10P2 + H+ + Phosphate in the cytosol. ATP maintenance requirement (EC 3.6.1.15, 3.6.1.3, 3.6.1.5), no gene assigned.

Alternate Carbon and Nitrogen source, Amines and Polyamines Metabolism
- Betaine aldehyde + H2O + NADP+ → 2 H+ + NADPH + Glycine betaine in the cytosol. Betaine-aldehyde dehydrogenase (EC 1.2.1.8), no gene assigned.

Sulfite metabolism
- Hydrogen cyanide + Thiosulfate → Sulfite + Thiocyanate + H+ in the cytosol. Cyanide sulfurtransferase (EC 2.8.1.1), no gene assigned.

Secondary transporters
- 2-Dehydro-3-deoxy-D-gluconate [extraorganism] + H+ [extraorganism] ⇌ H+ [cytosol] + 2-Dehydro-3-deoxy-D-gluconate [cytosol]. 2-dehydro-3-deoxy-D-gluconate transport via proton symport, reversible, no gene assigned.

Heme synthesis
- L-Glutamate 1-semialdehyde → 5-Amino-4-oxopentanoate in the cytosol. G1SATi, no gene assigned.

Galactose metabolism
- D-Glucose 1-phosphate + H+ + UTP C9H11N2O15P3 ⇌ UDPglucose + Diphosphate in the cytosol. GALU, no gene assigned.

Glycine, serine, alanine, and threonine metabolism
- ser-L + 5,6,7,8-Tetrahydrofolate → 5,10-Methylenetetrahydrofolate + H2O + Glycine in the cytosol. GHMT2, no gene assigned.
- thr-L ⇌ Acetaldehyde + Glycine in the cytosol. THRAr, no gene assigned.

Butanoate metabolism
- CO2 + H2O ⇌ H+ + Bicarbonate in the cytosol. HCO3 equilibration reaction (EC 4.2.1.1), no gene assigned.

Energy Metabolism
- Hydrogen [cytosol] + 2 H+ [cytosol] + Menaquinone 8 [cytosol] → 2 H+ [extraorganism] + Menaquinol 8 [cytosol]. Hydrogenase (menaquinone8: 2 protons), no gene assigned.

Ubiquinone and other terpenoid-quinone biosynthesis
- Chorismate → Isochorismate in the cytosol. ICHORSi, no gene assigned.

Propanoate metabolism
- Cis-2-Methylaconitate + H2O → Methylisocitrate in the cytosol. MICITD, no gene assigned.

Oxidoreduction of electron transfer metabolites
- 4.5 H+ [cytosol] + NADH [cytosol] + Ubiquinone-8 [cytosol] → 3.5 H+ [extraorganism] + NAD+ [cytosol] + Ubiquinol-8 [cytosol]. NADH dehydrogenase (ubiquinone-8 & 3.5 protons) (EC 1.6.5.3), no gene assigned.

ORN transport
- ATP C10H12N5O13P3 [cytosol] + H2O [cytosol] + Ornithine [extraorganism] → ADP C10H12N5O10P2 [cytosol] + H+ [cytosol] + Phosphate [cytosol] + Ornithine [cytosol]. Ornithine transport via ABC system (EC 3.6.3.21), no gene assigned.

Vitamin B6 metabolism
- O2 + Pyridoxine 5'-phosphate ⇌ Hydrogen peroxide + Pyridoxal 5'-phosphate in the cytosol. PDX5PO, no gene assigned.

Phenylalanine metabolism
- H2O + O2 + Phenethylamine → Hydrogen peroxide + Ammonium + Phenylacetaldehyde in the cytosol. Phenethylamine oxidase (EC 1.4.3.21, 1.4.3.22, 1.4.3.4), no gene assigned.

Peptidoglycan Metabolism
- Undecaprenyl-diphospho-N-acetylmuramoyl-(N-acetylglucosamine)-L-ala-D-glu-meso-2,6-diaminopimeloyl-D-ala-D-ala → H+ + Peptidoglycan subunit of Escherichia coli + Undecaprenyl diphosphate in the cytosol. Peptidoglycan subunit synthesis, no gene assigned.

Purine synthesis
- 5-amino-1-(5-phospho-D-ribosyl)imidazole-4-carboxylate + asp-L + ATP C10H12N5O13P3 ⇌ ADP C10H12N5O10P2 + H+ + Phosphate + (S)-2-[5-Amino-1-(5-phospho-D-ribosyl)imidazole-4-carboxamido]succinate in the cytosol. PRASCS, no gene assigned.

Selenoamino acid metabolism
- ATP C10H12N5O13P3 + H2O + Selenide → Selenophosphate + Phosphate + AMP C10H12N5O7P in the cytosol. Selenophosphate synthase (EC 2.7.9.3), no gene assigned.

SUCC transport
- ATP C10H12N5O13P3 [cytosol] + H2O [cytosol] + Succinate [extraorganism] → ADP C10H12N5O10P2 [cytosol] + Succinate [cytosol] + H+ [cytosol] + Phosphate [cytosol]. Succinate transport via ABC system, no gene assigned.

FUM transport
- Fumarate [extraorganism] + Succinate [cytosol] ⇌ Succinate [extraorganism] + Fumarate [cytosol]. Succinate:fumarate antiporter, no gene assigned.

Thiamine metabolism
- ATP C10H12N5O13P3 + Thiamin ⇌ ADP C10H12N5O10P2 + H+ + Thiamin monophosphate in the cytosol. TMKr, no gene assigned.

Starch and sucrose metabolism
- H2O + Trehalose → 2 glc-D in the extraorganism. Alpha,alpha-trehalase (EC 3.2.1.28), no gene assigned.

Glyoxylate and dicarboxylate metabolism
- 2-Hydroxy-3-oxopropanoate + H+ + NADH → NAD+ + (R)-Glycerate in the cytosol. TRSAR, no gene assigned.